Thiamine metabolism in Thermoplasma acidophilum (strain ATCC 25905 / DSM 1728 / JCM 9062 / NBRC 15155 / AMRC-C165)
Subsystem of Path2Models BMID000000140373, a genome-scale metabolic model of Thermoplasma acidophilum (strain ATCC 25905 / DSM 1728 / JCM 9062 / NBRC 15155 / AMRC-C165). It holds 6 reactions and 5 genes.
The model assigns no subsystems; reactions are grouped by the KEGG pathway of their KEGG reaction, so a group may be only a fragment of its pathway. Arrows are two-way because the pipeline did not curate directions.

1. R07461
   [Enzyme]-S-sulfanylcysteine + C15813 <-> C15814  (intracellular)
   Genes: Ta0506m

2. ATP:4-amino-2-methyl-5-phosphomethylpyrimidine phosphotransferase, EC 2.7.4.7
   2-Methyl-4-amino-5-hydroxymethylpyrimidine diphosphate + ADP <-> ATP + 4-amino-2-methyl-5-phosphonatomethylpyrimidine(2-)  (intracellular)
   Genes: Ta1281

3. ATP:4-amino-5-hydroxymethyl-2-methylpyrimidine 5-phosphotransferase, EC 2.7.1.49
   H(+) + ADP + 4-amino-2-methyl-5-phosphonatomethylpyrimidine(2-) <-> ATP + 4-amino-5-hydroxymethyl-2-methylpyrimidine  (intracellular)
   Genes: Ta1281

4. 2-methyl-4-amino-5-hydroxymethylpyrimidine-diphosphate:4-methyl-5-(2-phosphoethyl)-thiazole 2-methyl-4-aminopyridine-5-methenyltransferase, EC 2.5.1.3
   H(+) + 2-Methyl-4-amino-5-hydroxymethylpyrimidine diphosphate + 4-methyl-5-(2-phosphonatooxyethyl)thiazole(2-) <-> diphosphate(3-) + thiamine(1+) monophosphate(2-)  (intracellular)
   Genes: Ta1277

5. Thiamin diphosphate phosphohydrolase, EC 3.6.1.15
   H2O + Thiamine diphosphate <-> H(+) + thiamine(1+) monophosphate(2-) + phosphate  (intracellular)
   Genes: Ta0998 or Ta0526

6. ATP:thiamin-phosphate phosphotransferase, EC 2.7.4.16
   ATP + thiamine(1+) monophosphate(2-) <-> ADP + Thiamine diphosphate  (intracellular)
   Genes: Ta0526 or Ta0998

Genes: Ta0998, Ta0526, Ta0506m, Ta1281, Ta1277